allantoin degradation to ureidoglycolate II (ammonia producing) in an organism or community that the file does not name
Subsystem of BH (cumbof/muODE), a genome-scale metabolic model of an organism or community that the file does not name. It holds 5 reactions and 3 genes.

reaction | equation | compartment | EC | gene rule | PMID
Allantoin amidohydrolase | H2O + Allantoin => Allantoate | cytosol | 3.5.2.5 | CP136423_1_700 | -
allantoate amidinohydrolase (decarboxylating) | H2O + 2 H+ + Allantoate => CO2 + NH3 + Ureidoglycine | cytosol | 3.5.3.9 | CP136423_1_1813 or CP136423_1_696 | -
allantoate amidohydrolase | 2 H2O + 2 H+ + Allantoate => CO2 + 2 NH3 + Ureidoglycolate | cytosol | 3.5.3.9 | CP136423_1_1813 or CP136423_1_696 | -
Allantoin amidohydrolase | H2O + (R)-Allantoin => Allantoate | cytosol | 3.5.2.5 | CP136423_1_700 | -
(S)(+)-Allantoin amidohydrolase | H2O + (S)-(+)-allantoin => Allantoate | cytosol | 3.5.2.5 | CP136423_1_700 | -